# Glycerophospholipid metabolism - Plasmodium falciparum Dd2
KEGG pathway pfd00564
Organism: Plasmodium falciparum Dd2 (Eukaryotes > Protists > Alveolates > Apicomplexans)
Genes are placed on KEGG's reference pathway by orthology. The organism may not use every step.
Class: Metabolism > Lipid metabolism

[Reactions]
  Ethanolamine => Ethanolamine phosphate. ATP + Ethanolamine <=> ADP + Ethanolamine phosphate (R01468, EC 2.7.1.82). Catalysed by ethanolamine kinase: PFDG_04166.
  Phosphatidylserine => Phosphatidylethanolamine. Phosphatidylserine <=> Phosphatidylethanolamine + CO2 (R02055, EC 4.1.1.65). Catalysed by phosphatidylserine decarboxylase: PFDG_03563.
  Phosphatidate => 1,2-Diacyl-sn-glycerol. Phosphatidate + H2O <=> 1,2-Diacyl-sn-glycerol + Orthophosphate (R02239, EC 3.1.3.4). Catalysed by phosphatidate phosphatase LPIN: PFDG_02348.
  1,2-Diacyl-sn-glycerol => Phosphatidate. ATP + 1,2-Diacyl-sn-glycerol <=> ADP + Phosphatidate (R02240, EC 2.7.1.107). Catalysed by diacylglycerol kinase (ATP): PFDG_00439, PFDG_01761.
  sn-Glycerol 3-phosphate <=> Glycerone phosphate. sn-Glycerol 3-phosphate + NAD+ <=> Glycerone phosphate + NADH + H+ (R00842, EC 1.1.1.8). Catalysed by glycerol-3-phosphate dehydrogenase (NAD+): PFDG_02150.
  sn-Glycerol 3-phosphate <=> Glycerone phosphate. sn-Glycerol 3-phosphate + FAD <=> Glycerone phosphate + FADH2 (R00848, EC 1.1.5.3). Catalysed by glycerol-3-phosphate dehydrogenase: PFDG_03413.
  CDP-diacylglycerol => Phosphatidylglycerophosphate. CDP-diacylglycerol + sn-Glycerol 3-phosphate <=> CMP + Phosphatidylglycerophosphate (R01801, EC 2.7.8.5). Catalysed by CDP-diacylglycerol---glycerol-3-phosphate 3-phosphatidyltransferase: PFDG_04403.
  Phosphatidylglycerol => Cardiolipin. 2 Phosphatidylglycerol <=> Cardiolipin + Glycerol (R07390, EC 2.7.8.-). Catalysed by cardiolipin synthase A/B: PFDG_01990.
